Pathway: Nucleotide excision repair - Methylomonas sp. EFPC3
KEGG pathway meec03420
Organism: Methylomonas sp. EFPC3 (Prokaryotes > Bacteria > other Gammaproteobacteria > Methylomonas)
Projected from a reference pathway through KEGG orthologs, so not all of it need apply to this organism.
Only part of this genome's gene assignments is listed here.
Class: Genetic Information Processing > Replication and repair

Nucleotide excision repair (NER) is a mechanism to recognize and repair bulky DNA damage caused by compounds, environmental carcinogens, and exposure to UV-light. In humans hereditary defects in the NER pathway are linked to at least three diseases: xeroderma pigmentosum (XP), Cockayne syndrome (CS), and trichothiodystrophy (TTD). The repair of damaged DNA involves at least 30 polypeptides within two different sub-pathways of NER known as transcription-coupled repair (TCR-NER) and global genome repair (GGR-NER). TCR refers to the expedited repair of lesions located in the actively transcribed strand of genes by RNA polymerase II (RNAP II). In GGR-NER the first step of damage recognition involves XPC-hHR23B complex together with XPE complex (in prokaryotes, uvrAB complex). The following steps of GGR-NER and TCR-NER are similar.

Genes:
  PL263_06225: helix-hairpin-helix domain-containing protein [K01972; EC 6.5.1.2]
  polA (PL263_14265): DNA polymerase I [K02335; EC 2.7.7.7]
  uvrD (PL263_08535): ATP-dependent DNA helicase UvrD/PcrA/SRS2 [K03657; EC 5.6.2.4]
  uvrA (PL263_08010): excinuclease ABC subunit A [K03701]
  uvrB (PL263_04985): excinuclease ABC subunit B [K03702]
  uvrC (PL263_02765): excinuclease ABC subunit C [K03703]
  mfd (PL263_17165): transcription-repair coupling factor (superfamily II helicase) [K03723; EC 5.6.2.4]
